One subsystem of AGORA2 Clostridium innocuum 2959, a genome-scale metabolic model of Clostridium innocuum 2959, version 2.01: 23 reactions and 19 genes.

1. Carbamoyl-Phosphate Synthase (Glutamine-Hydrolysing), EC 6.3.5.5
   2 ATP + L-glutamine + Water + Bicarbonate -> 2 ADP + Carbamoyl phosphate + L-glutamate + 2 proton + hydrogenphosphate  (cytosol)
   Genes: 999413.4.4588_4.peg or 999413.4.4589_1.peg or 999413.4.4594_4.peg or 999413.4.4595_1.peg

2. aspartate carbamoyltransferase, EC 2.1.3.2
   L-aspartate + Carbamoyl phosphate -> N-Carbamoyl-L-aspartate + proton + hydrogenphosphate  (cytosol)
   Genes: 999413.4.4586_5.peg

3. Dihydroorotase, EC 3.5.2.3
   (S)-dihydroorotate + Water <-> N-Carbamoyl-L-aspartate + proton  (cytosol)
   Genes: 999413.4.4587_6.peg

4. CTP Synthase (Glutamine), EC 6.3.4.2
   ATP + L-glutamine + Water + UTP -> ADP + CTP + L-glutamate + 2 proton + hydrogenphosphate  (cytosol)
   Genes: 999413.4.3626_19.peg

5. Fumarate dependent DHORD, EC 1.3.98.1
   (S)-dihydroorotate + Fumarate -> Orotate + Succinate  (cytosol)
   Genes: 999413.4.4590_8.peg or 999413.4.4591_9.peg

6. Orotidine-5-phosphate pyrophosphate phosphoribosyltransferase, EC 2.4.2.10
   Orotate + 5-Phospho-alpha-D-ribose 1-diphosphate -> Orotidine 5-phosphate + Diphosphate  (cytosol)
   Genes: 999413.4.4593_13.peg

7. Orotidine-5-Phosphate Decarboxylase, EC 4.1.1.23
   proton + Orotidine 5-phosphate -> Carbon dioxide + UMP  (cytosol)
   Genes: 999413.4.4592_14.peg

8. thymidine kinase GTPThymidine, EC 2.7.1.21
   GTP + Thymidine -> dTMP + GDP + proton  (cytosol)

9. Uridine Kinase (ATP:Uridine), EC 2.7.1.213, 2.7.1.48
   ATP + Uridine -> ADP + proton + UMP  (cytosol)
   Genes: g.32468.CDS.3852 or g.32468.CDS.2168

10. cytidine kinase (dCTP:Cytidine), EC 2.7.1.48
   Cytidine + dCTP -> CMP + dCDP + proton  (cytosol)
   Genes: g.32468.CDS.3852

11. cytidine kinase (dUTP:Cytidine), EC 2.7.1.48
   Cytidine + dUTP -> CMP + dUDP + proton  (cytosol)
   Genes: g.32468.CDS.3852

12. cytidine kinase (dATP:Cytidine), EC 2.7.1.48
   Cytidine + dATP -> CMP + dADP + proton  (cytosol)
   Genes: g.32468.CDS.3852

13. cytidine kinase (dGTP:Cytidine), EC 2.7.1.48
   Cytidine + dGTP -> CMP + dGDP + proton  (cytosol)
   Genes: g.32468.CDS.3852

14. cytidine kinase (dTTP:Cytidine), EC 2.7.1.48
   Cytidine + dTTP -> CMP + dTDP + proton  (cytosol)
   Genes: g.32468.CDS.3852

15. uridine kinase (GTP:Uridine), EC 2.7.1.48
   GTP + Uridine -> GDP + proton + UMP  (cytosol)
   Genes: g.32468.CDS.3852 or g.32468.CDS.2168

16. uridine kinase (ITP:Uridine), EC 2.7.1.48
   ITP(3-) + Uridine -> proton + IDP(3-) + UMP  (cytosol)
   Genes: g.32468.CDS.3852 or g.32468.CDS.2168

17. uridine kinase (UTP:Uridine), EC 2.7.1.48
   Uridine + UTP -> proton + UDP + UMP  (cytosol)
   Genes: g.32468.CDS.3852

18. uridine kinase (dCTP:Uridine), EC 2.7.1.48
   dCTP + Uridine -> dCDP + proton + UMP  (cytosol)
   Genes: g.32468.CDS.3852

19. uridine kinase (dUTP:Uridine), EC 2.7.1.48
   dUTP + Uridine -> dUDP + proton + UMP  (cytosol)
   Genes: g.32468.CDS.3852

20. uridine kinase (dATP:Uridine), EC 2.7.1.48
   dATP + Uridine -> dADP + proton + UMP  (cytosol)
   Genes: g.32468.CDS.3852

21. uridine kinase (dGTP:Uridine), EC 2.7.1.48
   dGTP + Uridine -> dGDP + proton + UMP  (cytosol)
   Genes: g.32468.CDS.3852

22. uridine kinase (dTTP:Uridine), EC 2.7.1.48
   dTTP + Uridine -> dTDP + proton + UMP  (cytosol)
   Genes: g.32468.CDS.3852

23. yUMP synthetase, EC 4.2.1.70
   alpha-D-Ribose 5-phosphate + uracil <-> Water + Pseudouridine 5-phosphate  (cytosol)
   Genes: (g.32468.CDS.1737 and g.32468.CDS.3845) or (g.32468.CDS.3255 and unknown genes and g.32468.CDS.3725 and g.32468.CDS.3214 and g.32468.CDS.4722)

Subsystem: Pyrimidine synthesis